Fatty acid synthesis in Staphylococcus aureus subsp aureus TCH70
Subsystem of AGORA2 Staphylococcus aureus subsp aureus TCH70, a genome-scale metabolic model of Staphylococcus aureus subsp aureus TCH70, version 2.01. It holds 124 reactions and 11 genes.

reaction | equation | compartment | EC | gene rule | PMID
2-methylpropionyl-ACPmalonyl-[acyl-carrier-protein] C-acyltransferase (decarboxylating) | 2-methylpropionyl-ACP,isobutyryl-ACP + H+ + Malonyl-[acyl-carrier protein] → 4-methyl-3-oxo-pentanoyl-ACP + acyl carrier protein + CO2 | cytosol | 2.3.1.41 | HMPREF0773_RS25155 and HMPREF0773_RS25150 | -
4-methyl-3-oxo-pentanoyl-ACPNADP+ oxidoreductase | 4-methyl-3-oxo-pentanoyl-ACP + H+ + NADPH ⇌ 4-methyl-3-hydroxy-pentanoyl-ACP + NADP+ | cytosol | 1.1.1.100 | HMPREF0773_RS23940 | -
3-methylbutanoyl-ACPmalonyl-[acyl-carrier-protein] C-acyltransferase (decarboxylating) | 3-methylbutanoyl-ACP,isovaleryl-ACP + H+ + Malonyl-[acyl-carrier protein] → 5-methyl-3-oxo-hexanoyl-ACP + acyl carrier protein + CO2 | cytosol | 2.3.1.41 | HMPREF0773_RS25155 and HMPREF0773_RS25150 | -
5-methyl-3-oxo-hexanoyl-ACPNADP+ oxidoreductase | 5-methyl-3-oxo-hexanoyl-ACP + H+ + NADPH ⇌ 5-methyl-3-hydroxy-hexanoyl-ACP + NADP+ | cytosol | 1.1.1.100 | HMPREF0773_RS23940 | -
5-methyl-3-hydroxy-hexanoyl-ACP hydro-lyase | 5-methyl-3-hydroxy-hexanoyl-ACP → 5-methyl-trans-hex-2-enoyl-ACP + H2O | cytosol | 4.2.1.59 | - | -
5-methyl-trans-hex-2-enoyl-ACPNAD+ oxidoreductase (A-specific) | 5-methyl-trans-hex-2-enoyl-ACP + H+ + NADH → 5-methyl-hexanoyl-ACP + NAD+ | cytosol | 1.3.1.9 | HMPREF0773_RS25020 | -
5-methyl-hexanoyl-ACPmalonyl-[acyl-carrier-protein] C-acyltransferase (decarboxylating) | 5-methyl-hexanoyl-ACP + H+ + Malonyl-[acyl-carrier protein] → 7-methyl-3-oxo-octanoyl-ACP + acyl carrier protein + CO2 | cytosol | 2.3.1.41 | HMPREF0773_RS25155 and HMPREF0773_RS25150 | -
7-methyl-3-oxo-octanoyl-ACPNADP+ oxidoreductase | 7-methyl-3-oxo-octanoyl-ACP + H+ + NADPH ⇌ 7-methyl-3-hydroxy-octanoyl-ACP + NADP+ | cytosol | 1.1.1.100 | HMPREF0773_RS23940 | -
7-methyl-3-hydroxy-octanoyl-ACP hydro-lyase | 7-methyl-3-hydroxy-octanoyl-ACP → 7-methyl-trans-oct-2-enoyl-ACP + H2O | cytosol | 4.2.1.59 | - | -
7-methyl-trans-oct-2-enoyl-ACPNAD+ oxidoreductase (A-specific) | 7-methyl-trans-oct-2-enoyl-ACP + H+ + NADH → 7-methyl-octanoyl-ACP + NAD+ | cytosol | 1.3.1.9 | HMPREF0773_RS25020 | -
7-methyl-octanoyl-ACPmalonyl-[acyl-carrier-protein] C-acyltransferase (decarboxylating) | 7-methyl-octanoyl-ACP + H+ + Malonyl-[acyl-carrier protein] → 9-methyl-3-oxo-decanoyl-ACP + acyl carrier protein + CO2 | cytosol | 2.3.1.41 | HMPREF0773_RS25150 and HMPREF0773_RS25155 | -
9-methyl-3-oxo-decanoyl-ACPNADP+ oxidoreductase | 9-methyl-3-oxo-decanoyl-ACP + H+ + NADPH ⇌ 9-methyl-3-hydroxy-decanoyl-ACP + NADP+ | cytosol | 1.1.1.100 | HMPREF0773_RS23940 | -
9-methyl-3-hydroxy-decanoyl-ACP hydro-lyase | 9-methyl-3-hydroxy-decanoyl-ACP → 9-methyl-trans-dec-2-enoyl-ACP + H2O | cytosol | 4.2.1.59 | - | -
9-methyl-trans-dec-2-enoyl-ACPNAD+ oxidoreductase (A-specific) | 9-methyl-trans-dec-2-enoyl-ACP + H+ + NADH → 9-methyl-decanoyl-ACP + NAD+ | cytosol | 1.3.1.9 | HMPREF0773_RS25020 | -
9-methyl-decanoyl-ACPmalonyl-[acyl-carrier-protein] C-acyltransferase (decarboxylating) | 9-methyl-decanoyl-ACP + H+ + Malonyl-[acyl-carrier protein] → 11-methyl-3-oxo-dodecanoyl-ACP + acyl carrier protein + CO2 | cytosol | 2.3.1.41 | HMPREF0773_RS25150 and HMPREF0773_RS25155 | -
11-methyl-3-oxo-dodecanoyl-ACPNADP+ oxidoreductase | 11-methyl-3-oxo-dodecanoyl-ACP + H+ + NADPH ⇌ 11-methyl-3-hydroxy-dodecanoyl-ACP + NADP+ | cytosol | 1.1.1.100 | HMPREF0773_RS23940 | -
11-methyl-3-hydroxy-dodecanoyl-ACP hydro-lyase | 11-methyl-3-hydroxy-dodecanoyl-ACP → 11-methyl-trans-dodec-2-enoyl-ACP + H2O | cytosol | 4.2.1.59 | - | -
11-methyl-trans-dodec-2-enoyl-ACPNAD+ oxidoreductase (A-specific) | 11-methyl-trans-dodec-2-enoyl-ACP + H+ + NADH → 11-methyl-dodecanoyl-ACP + NAD+ | cytosol | 1.3.1.9 | HMPREF0773_RS25020 | -
11-methyl-dodecanoyl-ACPmalonyl-[acyl-carrier-protein] C-acyltransferase (decarboxylating) | 11-methyl-dodecanoyl-ACP + H+ + Malonyl-[acyl-carrier protein] → 13-methyl-3-oxo-tetra-decanoyl-ACP + acyl carrier protein + CO2 | cytosol | 2.3.1.41 | HMPREF0773_RS25150 and HMPREF0773_RS25155 | -
13-methyl-3-oxo-tetra-decanoyl-ACPNADP+ oxidoreductase | 13-methyl-3-oxo-tetra-decanoyl-ACP + H+ + NADPH ⇌ 13-methyl-3-hydroxy-tetra-decanoyl-ACP + NADP+ | cytosol | 1.1.1.100 | HMPREF0773_RS23940 | -
13-methyl-3-hydroxy-tetra-decanoyl-ACP hydro-lyase | 13-methyl-3-hydroxy-tetra-decanoyl-ACP → 13-methyl-trans-tetra-dec-2-enoyl-ACP + H2O | cytosol | 4.2.1.59 | - | -
13-methyl-trans-tetra-dec-2-enoyl-ACPNAD+ oxidoreductase (A-specific) | 13-methyl-trans-tetra-dec-2-enoyl-ACP + H+ + NADH → 13-methyl-tetra-decanoyl-ACP + NAD+ | cytosol | 1.3.1.9 | HMPREF0773_RS25020 | -
13-methyl-tetra-decanoyl-ACPmalonyl-[acyl-carrier-protein] C-acyltransferase (decarboxylating) | 13-methyl-tetra-decanoyl-ACP + H+ + Malonyl-[acyl-carrier protein] → 15-methyl-3-oxo-hexa-decanoyl-ACP + acyl carrier protein + CO2 | cytosol | 2.3.1.41 | HMPREF0773_RS25155 and HMPREF0773_RS25150 | -
15-methyl-3-oxo-hexa-decanoyl-ACPNADP+ oxidoreductase | 15-methyl-3-oxo-hexa-decanoyl-ACP + H+ + NADPH ⇌ 15-methyl-3-hydroxy-hexa-decanoyl-ACP + NADP+ | cytosol | 1.1.1.100 | HMPREF0773_RS23940 | -
15-methyl-3-hydroxy-hexa-decanoyl-ACP hydro-lyase | 15-methyl-3-hydroxy-hexa-decanoyl-ACP → 15-methyl-trans-hexa-dec-2-enoyl-ACP + H2O | cytosol | 4.2.1.59 | - | -
15-methyl-trans-hexa-dec-2-enoyl-ACPNAD+ oxidoreductase (A-specific) | 15-methyl-trans-hexa-dec-2-enoyl-ACP + H+ + NADH → 15-methyl-hexa-decanoyl-ACP + NAD+ | cytosol | 1.3.1.9 | HMPREF0773_RS25020 | -
4-methyl-3-oxo-hexanoyl-ACPmalonyl-[acyl-carrier-protein] C-acyltransferase (decarboxylating) | 2-methylbutanoyl-ACP,2-methylbutyryl-ACP + H+ + Malonyl-[acyl-carrier protein] → 4-methyl-3-oxo-hexanoyl-ACP + acyl carrier protein + CO2 | cytosol | 2.3.1.41 | HMPREF0773_RS25155 and HMPREF0773_RS25150 | -
4-methyl-3-oxo-hexanoyl-ACPNADP+ oxidoreductase | 4-methyl-3-oxo-hexanoyl-ACP + H+ + NADPH ⇌ 4-methyl-3-hydroxy-hexanoyl-ACP + NADP+ | cytosol | 1.1.1.100 | HMPREF0773_RS23940 | -
4-methyl-3-hydroxy-hexanoyl-ACP hydro-lyase | 4-methyl-3-hydroxy-hexanoyl-ACP → 4-methyl-trans-hex-2-enoyl-ACP + H2O | cytosol | 4.2.1.59 | - | -
4-methyl-trans-hex-2-enoyl-ACPNAD+ oxidoreductase (A-specific) | 4-methyl-trans-hex-2-enoyl-ACP + H+ + NADH → 4-methyl-hexanoyl-ACP + NAD+ | cytosol | 1.3.1.9 | HMPREF0773_RS25020 | -
4-methyl-hexanoyl-ACPmalonyl-[acyl-carrier-protein] C-acyltransferase (decarboxylating) | 4-methyl-hexanoyl-ACP + H+ + Malonyl-[acyl-carrier protein] → 6-methyl-3-oxo-octanoyl-ACP + acyl carrier protein + CO2 | cytosol | 2.3.1.41 | HMPREF0773_RS25150 and HMPREF0773_RS25155 | -
6-methyl-3-oxo-octanoyl-ACPNADP+ oxidoreductase | 6-methyl-3-oxo-octanoyl-ACP + H+ + NADPH ⇌ 6-methyl-3-hydroxy-octanoyl-ACP + NADP+ | cytosol | 1.1.1.100 | HMPREF0773_RS23940 | -
6-methyl-3-hydroxy-octanoyl-ACP hydro-lyase | 6-methyl-3-hydroxy-octanoyl-ACP → 6-methyl-trans-oct-2-enoyl-ACP + H2O | cytosol | 4.2.1.59 | - | -
6-methyl-trans-oct-2-enoyl-ACPNAD+ oxidoreductase (A-specific) | 6-methyl-trans-oct-2-enoyl-ACP + H+ + NADH → 6-methyl-octanoyl-ACP + NAD+ | cytosol | 1.3.1.9 | HMPREF0773_RS25020 | -
6-methyl-octanoyl-ACPmalonyl-[acyl-carrier-protein] C-acyltransferase (decarboxylating) | 6-methyl-octanoyl-ACP + H+ + Malonyl-[acyl-carrier protein] → 8-methyl-3-oxo-decanoyl-ACP + acyl carrier protein + CO2 | cytosol | 2.3.1.41 | HMPREF0773_RS25155 and HMPREF0773_RS25150 | -
8-methyl-3-oxo-decanoyl-ACPNADP+ oxidoreductase | 8-methyl-3-oxo-decanoyl-ACP + H+ + NADPH ⇌ 8-methyl-3-hydroxy-decanoyl-ACP + NADP+ | cytosol | 1.1.1.100 | HMPREF0773_RS23940 | -
8-methyl-3-hydroxy-decanoyl-ACP hydro-lyase | 8-methyl-3-hydroxy-decanoyl-ACP → 8-methyl-trans-dec-2-enoyl-ACP + H2O | cytosol | 4.2.1.59 | - | -
8-methyl-trans-dec-2-enoyl-ACPNAD+ oxidoreductase (A-specific) | 8-methyl-trans-dec-2-enoyl-ACP + H+ + NADH → 8-methyl-decanoyl-ACP + NAD+ | cytosol | 1.3.1.9 | HMPREF0773_RS25020 | -
8-methyl-decanoyl-ACPmalonyl-[acyl-carrier-protein] C-acyltransferase (decarboxylating) | 8-methyl-decanoyl-ACP + H+ + Malonyl-[acyl-carrier protein] → 10-methyl-3-oxo-dodecanoyl-ACP + acyl carrier protein + CO2 | cytosol | 2.3.1.41 | HMPREF0773_RS25155 and HMPREF0773_RS25150 | -
10-methyl-3-oxo-dodecanoyl-ACPNADP+ oxidoreductase | 10-methyl-3-oxo-dodecanoyl-ACP + H+ + NADPH ⇌ 10-methyl-3-hydroxy-dodecanoyl-ACP + NADP+ | cytosol | 1.1.1.100 | HMPREF0773_RS23940 | -
10-methyl-3-hydroxy-dodecanoyl-ACP hydro-lyase | 10-methyl-3-hydroxy-dodecanoyl-ACP → 10-methyl-trans-dodec-2-enoyl-ACP + H2O | cytosol | 4.2.1.59 | - | -
10-methyl-trans-dodec-2-enoyl-ACPNAD+ oxidoreductase (A-specific) | 10-methyl-trans-dodec-2-enoyl-ACP + H+ + NADH → 10-methyl-dodecanoyl-ACP + NAD+ | cytosol | 1.3.1.9 | HMPREF0773_RS25020 | -
10-methyl-dodecanoyl-ACPmalonyl-[acyl-carrier-protein] C-acyltransferase (decarboxylating) | 10-methyl-dodecanoyl-ACP + H+ + Malonyl-[acyl-carrier protein] → 12-methyl-3-oxo-tetra-decanoyl-ACP + acyl carrier protein + CO2 | cytosol | 2.3.1.41 | HMPREF0773_RS25155 and HMPREF0773_RS25150 | -
12-methyl-3-oxo-tetra-decanoyl-ACPNADP+ oxidoreductase | 12-methyl-3-oxo-tetra-decanoyl-ACP + H+ + NADPH ⇌ 12-methyl-3-hydroxy-tetra-decanoyl-ACP + NADP+ | cytosol | 1.1.1.100 | HMPREF0773_RS23940 | -
12-methyl-3-hydroxy-tetra-decanoyl-ACP hydro-lyase | 12-methyl-3-hydroxy-tetra-decanoyl-ACP → 12-methyl-trans-tetra-dec-2-enoyl-ACP + H2O | cytosol | 4.2.1.59 | - | -
12-methyl-trans-tetra-dec-2-enoyl-ACPNAD+ oxidoreductase (A-specific) | 12-methyl-trans-tetra-dec-2-enoyl-ACP + H+ + NADH → 12-methyl-tetra-decanoyl-ACP + NAD+ | cytosol | 1.3.1.9 | HMPREF0773_RS25020 | -
12-methyl-tetra-decanoyl-ACPmalonyl-[acyl-carrier-protein] C-acyltransferase (decarboxylating) | 12-methyl-tetra-decanoyl-ACP + H+ + Malonyl-[acyl-carrier protein] → 14-methyl-3-oxo-hexa-decanoyl-ACP + acyl carrier protein + CO2 | cytosol | 2.3.1.41 | HMPREF0773_RS25155 and HMPREF0773_RS25150 | -
14-methyl-3-oxo-hexa-decanoyl-ACPNADP+ oxidoreductase | 14-methyl-3-oxo-hexa-decanoyl-ACP + H+ + NADPH ⇌ 14-methyl-3-hydroxy-hexa-decanoyl-ACP + NADP+ | cytosol | 1.1.1.100 | HMPREF0773_RS23940 | -
14-methyl-3-hydroxy-hexa-decanoyl-ACP hydro-lyase | 14-methyl-3-hydroxy-hexa-decanoyl-ACP → 14-methyl-trans-hexa-dec-2-enoyl-ACP + H2O | cytosol | 4.2.1.59 | - | -
14-methyl-trans-hexa-dec-2-enoyl-ACPNAD+ oxidoreductase (A-specific) | 14-methyl-trans-hexa-dec-2-enoyl-ACP + H+ + NADH → 14-methyl-hexa-decanoyl-ACP + NAD+ | cytosol | 1.3.1.9 | HMPREF0773_RS25020 | -
acyl-CoA dehydrogenase (octanoyl-CoA), reversed | H+ + NADH + trans-Oct-2-enoyl-CoA → NAD+ + Octanoyl-CoA (n-C8:0CoA) | cytosol | 1.3.8.7, 1.3.8.8 | HMPREF0773_RS18445 or HMPREF0773_RS15580 | -
acyl-CoA dehydrogenase (decanoyl-CoA), reversed | trans-Dec-2-enoyl-CoA + H+ + NADH → Decanoyl-CoA (n-C10:0CoA) + NAD+ | cytosol | 1.3.8.7, 1.3.8.8 | HMPREF0773_RS15580 or HMPREF0773_RS18445 | -
acyl-CoA dehydrogenase (dodecanoyl-CoA), reversed | trans-Dodec-2-enoyl-CoA + H+ + NADH → Dodecanoyl-CoA (n-C12:0CoA) + NAD+ | cytosol | 1.3.8.7, 1.3.8.8 | HMPREF0773_RS15580 or HMPREF0773_RS18445 | -
acyl-CoA dehydrogenase (tetradecanoyl-CoA), reversed | H+ + NADH + trans-Tetradec-2-enoyl-CoA → NAD+ + Tetradecanoyl-CoA (n-C14:0CoA) | cytosol | 1.3.8.7, 1.3.8.8 | HMPREF0773_RS18445 or HMPREF0773_RS15580 | -
acyl-CoA dehydrogenase (hexadecanoyl-CoA), irreversible | H+ + trans-Hexadec-2-enoyl-CoA + NADH → NAD+ + Palmitoyl-CoA (n-C16:0CoA) | cytosol | 1.3.8.7, 1.3.8.8 | HMPREF0773_RS18445 or HMPREF0773_RS15580 | -
10-methyl-trans-undec-2-enoyl-ACPNAD+ oxidoreductase (A-specific) | 10-methyl-trans-undec-2-enoyl-ACP + H+ + NADH → 10-methyl-undecanoyl-ACP + NAD+ | cytosol | 1.3.1.9 | HMPREF0773_RS25020 | -
10-methyl-undecanoyl-ACPmalonyl-[acyl-carrier-protein] C-acyltransferase (decarboxylating) | 10-methyl-undecanoyl-ACP + H+ + Malonyl-[acyl-carrier protein] → 12-methyl-3-oxo-tridecanoyl-ACP + acyl carrier protein + CO2 | cytosol | 2.3.1.41 | HMPREF0773_RS25150 and HMPREF0773_RS25155 | -
12-methyl-3-oxo-tridecanoyl-ACPNADP+ oxidoreductase | 12-methyl-3-oxo-tridecanoyl-ACP + H+ + NADPH ⇌ 12-methyl-3-hydroxy-tridecanoyl-ACP + NADP+ | cytosol | 1.1.1.100 | HMPREF0773_RS23940 | -
12-methyl-trans-tridec-2-enoyl-ACPNAD+ oxidoreductase (A-specific) | 12-methyl-trans-tridec-2-enoyl-ACP + H+ + NADH → 12-methyl-tridecanoyl-ACP + NAD+ | cytosol | 1.3.1.9 | HMPREF0773_RS25020 | -
12-methyl-tridecanoyl-ACPmalonyl-[acyl-carrier-protein] C-acyltransferase (decarboxylating) | 12-methyl-tridecanoyl-ACP + H+ + Malonyl-[acyl-carrier protein] → 14-methyl-3-oxo-pentadecanoyl-ACP + acyl carrier protein + CO2 | cytosol | 2.3.1.41 | HMPREF0773_RS25155 and HMPREF0773_RS25150 | -
14-methyl-3-oxo-pentadecanoyl-ACPNADP+ oxidoreductase | 14-methyl-3-oxo-pentadecanoyl-ACP + H+ + NADPH ⇌ 14-methyl-3-hydroxy-pentadecanoyl-ACP + NADP+ | cytosol | 1.1.1.100 | HMPREF0773_RS23940 | -
14-methyl-trans-pentadec-2-enoyl-ACPNAD+ oxidoreductase (A-specific) | 14-methyl-trans-pentadec-2-enoyl-ACP + H+ + NADH → 14-methyl-pentadecanoyl-ACP + NAD+ | cytosol | 1.3.1.9 | HMPREF0773_RS25020 | -
4-methyl-trans-pent-2-enoyl-ACPNAD+ oxidoreductase (A-specific) | 4-methyl-trans-pent-2-enoyl-ACP + H+ + NADH → 4-methyl-pentanoyl-ACP + NAD+ | cytosol | 1.3.1.9 | HMPREF0773_RS25020 | -
4-methyl-pentanoyl-ACPmalonyl-[acyl-carrier-protein] C-acyltransferase (decarboxylating) | 4-methyl-pentanoyl-ACP + H+ + Malonyl-[acyl-carrier protein] → 6-methyl-3-oxo-heptanoyl-ACP + acyl carrier protein + CO2 | cytosol | 2.3.1.41 | HMPREF0773_RS25150 and HMPREF0773_RS25155 | -
6-methyl-3-oxo-heptanoyl-ACPNADP+ oxidoreductase | 6-methyl-3-oxo-heptanoyl-ACP + H+ + NADPH ⇌ 6-methyl-3-hydroxy-heptanoyl-ACP + NADP+ | cytosol | 1.1.1.100 | HMPREF0773_RS23940 | -
6-methyl-trans-hept-2-enoyl-ACPNAD+ oxidoreductase (A-specific) | 6-methyl-trans-hept-2-enoyl-ACP + H+ + NADH → 6-methyl-heptanoyl-ACP + NAD+ | cytosol | 1.3.1.9 | HMPREF0773_RS25020 | -
6-methyl-heptanoyl-ACPmalonyl-[acyl-carrier-protein] C-acyltransferase (decarboxylating) | 6-methyl-heptanoyl-ACP + H+ + Malonyl-[acyl-carrier protein] → 8-methyl-3-oxo-nonanoyl-ACP + acyl carrier protein + CO2 | cytosol | 2.3.1.41 | HMPREF0773_RS25155 and HMPREF0773_RS25150 | -
8-methyl-3-oxo-nonanoyl-ACPNADP+ oxidoreductase | 8-methyl-3-oxo-nonanoyl-ACP + H+ + NADPH ⇌ 8-methyl-3-hydroxy-nonanoyl-ACP + NADP+ | cytosol | 1.1.1.100 | HMPREF0773_RS23940 | -
8-methyl-trans-non-2-enoyl-ACPNAD+ oxidoreductase (A-specific) | 8-methyl-trans-non-2-enoyl-ACP + H+ + NADH → 8-methyl-nonanoyl-ACP + NAD+ | cytosol | 1.3.1.9 | HMPREF0773_RS25020 | -
8-methyl-nonanoyl-ACPmalonyl-[acyl-carrier-protein] C-acyltransferase (decarboxylating) | 8-methyl-nonanoyl-ACP + H+ + Malonyl-[acyl-carrier protein] → 10-methyl-3-oxo-undecanoyl-ACP + acyl carrier protein + CO2 | cytosol | 2.3.1.41 | HMPREF0773_RS25155 and HMPREF0773_RS25150 | -
10-methyl-3-oxo-undecanoyl-ACPNADP+ oxidoreductase | 10-methyl-3-oxo-undecanoyl-ACP + H+ + NADPH ⇌ 10-methyl-3-hydroxy-undecanoyl-ACP + NADP+ | cytosol | 1.1.1.100 | HMPREF0773_RS23940 | -
2-Methylprop-2-enoyl-CoA (2-Methylbut-2-enoyl-CoA) | 2-methylcrotonoyl-CoA(4-) + H2O ⇌ (2S,3S)-3-hydroxy-2-methylbutanoyl-CoA(4-) | cytosol | 4.2.1.17 | HMPREF0773_RS15295 | -
3-hydroxyacyl-CoA dehydrogenase (2-Methylacetoacetyl-CoA) | (2S,3S)-3-hydroxy-2-methylbutanoyl-CoA(4-) + NAD+ ⇌ 2-methylacetoacetyl-CoA(4-) + H+ + NADH | cytosol | 1.1.1.35 | HMPREF0773_RS15295 and (HMPREF0773_RS18130 or HMPREF0773_RS15295) | -
Fatty-Acid- Coenzyme A Ligase (Tetradecanoate) | ATP + CoA + tetradecanoate (n-C14:0) → AMP + Diphosphate + Tetradecanoyl-CoA (n-C14:0CoA) | cytosol | 6.2.1.3 | HMPREF0773_RS15285 or HMPREF0773_RS15560 or HMPREF0773_RS26800 | -
C160 Fatty Acid Activation | ATP + CoA + Hexadecanoate (n-C16:0) → AMP + Palmitoyl-CoA (n-C16:0CoA) + Diphosphate | cytosol | 6.2.1.3 | HMPREF0773_RS26800 or HMPREF0773_RS15285 or HMPREF0773_RS15560 | -
Fatty-Acid- Coenzyme A Ligase (Hexadecenoate) | ATP + CoA + Hexadecenoate (n-C16:1) ⇌ AMP + Hexadecenoyl-CoA (n-C16:1CoA) + Diphosphate | cytosol | - | HMPREF0773_RS26800 or HMPREF0773_RS15285 or HMPREF0773_RS15560 | -
C180 Fatty Acid Activation | ATP + CoA + octadecanoate (n-C18:0) → AMP + Diphosphate + Stearoyl-CoA (n-C18:0CoA) | cytosol | 6.2.1.3 | HMPREF0773_RS15560 or HMPREF0773_RS15285 or HMPREF0773_RS26800 | -
C181 Fatty Acid Activation | ATP + CoA + octadecenoate (n-C18:1) → AMP + Octadecenoyl-CoA (n-C18:1CoA) + Diphosphate | cytosol | 6.2.1.3 | HMPREF0773_RS15285 or HMPREF0773_RS15560 or HMPREF0773_RS26800 | -
fatty-acid--CoA ligase (ANTEISO15) | ATP + CoA + Fatty acid (Anteiso-C15:0) ⇌ fa4coa,Anteiso-C15:0 CoA Anteisopentadecanoyl-CoA + AMP + Diphosphate | cytosol | 6.2.1.3 | HMPREF0773_RS15285 or HMPREF0773_RS15560 or HMPREF0773_RS26800 | -
fatty-acid--CoA ligase (ANTEISO17) | ATP + CoA + Fatty acid (Anteiso-C17:0) ⇌ fa12coa,Anteiso-C17:0 CoA Anteisoheptadecanoyl-CoA + AMP + Diphosphate | cytosol | 6.2.1.3 | HMPREF0773_RS26800 or HMPREF0773_RS15285 or HMPREF0773_RS15560 | -
fatty-acid--CoA ligase (ISO14) | ATP + CoA + Fatty acid (Iso-C14:0) ⇌ AMP + fa1coa,Iso-C14:0 CoA Isotetradecanoyl-CoA + Diphosphate | cytosol | 6.2.1.3 | HMPREF0773_RS26800 or HMPREF0773_RS15560 or HMPREF0773_RS15285 | -
fatty-acid--CoA ligase (ISO15) | ATP + CoA + Fatty acid (Iso-C15:0) ⇌ AMP + fa3coa,Iso-C15:0 CoA Isopentadecanoyl-CoA + Diphosphate | cytosol | 6.2.1.3 | HMPREF0773_RS15560 or HMPREF0773_RS15285 or HMPREF0773_RS26800 | -
fatty-acid--CoA ligase (ISO16) | ATP + CoA + Fatty acid (iso-C16:0) ⇌ AMP + fa6coa,Iso-C16:0 CoA Isohexadecanoyl-CoA + Diphosphate | cytosol | 6.2.1.3 | HMPREF0773_RS26800 or HMPREF0773_RS15285 or HMPREF0773_RS15560 | -
fatty-acid--CoA ligase (ISO17) | ATP + CoA + Fatty acid (Iso-C17:0) ⇌ AMP + fa11coa, Iso-C17:0 CoA Isoheptadecanoyl-CoA + Diphosphate | cytosol | 6.2.1.3 | HMPREF0773_RS15560 or HMPREF0773_RS15285 or HMPREF0773_RS26800 | -
3-hydroxyacyl-CoA dehydrogenase (acetoacetyl-CoA) | Acetoacetyl-CoA + H+ + NADH ⇌ (S)-3-hydroxybutanoyl-CoA(4-) + NAD+ | cytosol | 1.1.1.35 | (HMPREF0773_RS18130 or HMPREF0773_RS15295) and HMPREF0773_RS15295 | -
3-hydroxyacyl-CoA dehydrogenase (3-oxohexanoyl-CoA) | 3-Oxohexanoyl-CoA + H+ + NADH ⇌ (S)-3-Hydroxyhexanoyl-CoA + NAD+ | cytosol | 1.1.1.35 | (HMPREF0773_RS15295 or HMPREF0773_RS18130) and HMPREF0773_RS15295 | -
3-hydroxyacyl-CoA dehydrogenase (3-oxooctanoyl-CoA) | 3-Oxooctanoyl-CoA + H+ + NADH ⇌ (S)-3-Hydroxyoctanoyl-CoA + NAD+ | cytosol | 1.1.1.35 | (HMPREF0773_RS18130 or HMPREF0773_RS15295) and HMPREF0773_RS15295 | -
3-hydroxyacyl-CoA dehydrogenase (3-oxodecanoyl-CoA) | 3-Oxodecanoyl-CoA + H+ + NADH ⇌ (S)-3-Hydroxydecanoyl-CoA + NAD+ | cytosol | 1.1.1.35 | HMPREF0773_RS15295 and (HMPREF0773_RS18130 or HMPREF0773_RS15295) | -
3-hydroxyacyl-CoA dehydrogenase (3-oxododecanoyl-CoA) | 3-Oxododecanoyl-CoA + H+ + NADH ⇌ (S)-3-Hydroxydodecanoyl-CoA + NAD+ | cytosol | 1.1.1.35 | (HMPREF0773_RS15295 or HMPREF0773_RS18130) and HMPREF0773_RS15295 | -
3-hydroxyacyl-CoA dehydrogenase (3-oxotetradecanoyl-CoA) | 3-Oxotetradecanoyl-CoA + H+ + NADH ⇌ (S)-3-Hydroxytetradecanoyl-CoA + NAD+ | cytosol | 1.1.1.35 | HMPREF0773_RS15295 and (HMPREF0773_RS15295 or HMPREF0773_RS18130) | -
3-hydroxyacyl-CoA dehydrogenase (3-oxohexadecanoyl-CoA) | 3-oxopalmitoyl-CoA(4-) + H+ + NADH ⇌ (S)-3-Hydroxyhexadecanoyl-CoA + NAD+ | cytosol | 1.1.1.35 | (HMPREF0773_RS15295 or HMPREF0773_RS18130) and HMPREF0773_RS15295 | -
3-hydroxyadipyl-CoA dehydrogenase (NADH) | (3S)-3-Hydroxyadipyl-CoA + NAD+ → H+ + NADH + 3-Oxoadipyl-CoA | cytosol | 1.1.1.35 | (HMPREF0773_RS15295 or HMPREF0773_RS18130) and HMPREF0773_RS15295 | -
beta-ketoacyl-ACP synthase | Acetyl-ACP + H+ + Malonyl-[acyl-carrier protein] → acyl carrier protein + Acetoacetyl-ACP + CO2 | cytosol | 2.3.1.41 | HMPREF0773_RS25155 and HMPREF0773_RS25150 | -
3-oxoacyl-[acyl-carrier-protein] reductase (n-C4:0) | Acetoacetyl-ACP + H+ + NADPH ⇌ (3R)-3-Hydroxyacyl-[acyl-carrier protein] + NADP+ | cytosol | 1.1.1.100 | HMPREF0773_RS23940 | -
3-hydroxyacyl-[acyl-carrier-protein] dehydratase (n-C4:0) | (3R)-3-Hydroxyacyl-[acyl-carrier protein] → But-2-enoyl-[acyl-carrier protein] + H2O | cytosol | 4.2.1.59 | - | -
enoyl-[acyl-carrier-protein] reductase (NADH) (n-C4:0) | But-2-enoyl-[acyl-carrier protein] + H+ + NADH → Butyryl-ACP (n-C4:0ACP) + NAD+ | cytosol | 1.3.1.9 | HMPREF0773_RS25020 | -
3-oxoacyl-[acyl-carrier-protein] synthase (n-C6:0) | Butyryl-ACP (n-C4:0ACP) + H+ + Malonyl-[acyl-carrier protein] → 3-Oxohexanoyl-[acyl-carrier protein] + acyl carrier protein + CO2 | cytosol | 2.3.1.41 | HMPREF0773_RS25150 and HMPREF0773_RS25155 | -
3-oxoacyl-[acyl-carrier-protein] reductase (n-C6:0) | 3-Oxohexanoyl-[acyl-carrier protein] + H+ + NADPH ⇌ (R)-3-Hydroxyhexanoyl-[acyl-carrier protein] + NADP+ | cytosol | 1.1.1.100 | HMPREF0773_RS23940 | -
3-hydroxyacyl-[acyl-carrier-protein] dehydratase (n-C6:0) | (R)-3-Hydroxyhexanoyl-[acyl-carrier protein] → H2O + trans-Hex-2-enoyl-[acyl-carrier protein] | cytosol | 4.2.1.59 | - | -
enoyl-[acyl-carrier-protein] reductase (NADH) (n-C6:0) | H+ + NADH + trans-Hex-2-enoyl-[acyl-carrier protein] → Hexanoyl-ACP (n-C6:0ACP) + NAD+ | cytosol | 1.3.1.9 | HMPREF0773_RS25020 | -
3-oxoacyl-[acyl-carrier-protein] synthase (n-C8:0) | H+ + Hexanoyl-ACP (n-C6:0ACP) + Malonyl-[acyl-carrier protein] → 3-Oxooctanoyl-[acyl-carrier protein] + acyl carrier protein + CO2 | cytosol | 2.3.1.41 | HMPREF0773_RS25150 and HMPREF0773_RS25155 | -
3-oxoacyl-[acyl-carrier-protein] reductase (n-C8:0) | 3-Oxooctanoyl-[acyl-carrier protein] + H+ + NADPH ⇌ (R)-3-Hydroxyoctanoyl-[acyl-carrier protein] + NADP+ | cytosol | 1.1.1.100 | HMPREF0773_RS23940 | -
3-hydroxyacyl-[acyl-carrier-protein] dehydratase (n-C8:0) | (R)-3-Hydroxyoctanoyl-[acyl-carrier protein] → H2O + trans-Oct-2-enoyl-[acyl-carrier protein] | cytosol | 4.2.1.59 | - | -
enoyl-[acyl-carrier-protein] reductase (NADH) (n-C8:0) | H+ + NADH + trans-Oct-2-enoyl-[acyl-carrier protein] → NAD+ + Octanoyl-ACP (n-C8:0ACP) | cytosol | 1.3.1.9 | HMPREF0773_RS25020 | -
3-oxoacyl-[acyl-carrier-protein] synthase (n-C10:0) | H+ + Malonyl-[acyl-carrier protein] + Octanoyl-ACP (n-C8:0ACP) → 3-Oxodecanoyl-[acyl-carrier protein] + acyl carrier protein + CO2 | cytosol | 2.3.1.41 | HMPREF0773_RS25155 and HMPREF0773_RS25150 | -
3-oxoacyl-[acyl-carrier-protein] reductase (n-C10:0) | 3-Oxodecanoyl-[acyl-carrier protein] + H+ + NADPH ⇌ (R)-3-Hydroxydecanoyl-[acyl-carrier protein] + NADP+ | cytosol | 1.1.1.100 | HMPREF0773_RS23940 | -
3-hydroxyacyl-[acyl-carrier-protein] dehydratase (n-C10:0) | (R)-3-Hydroxydecanoyl-[acyl-carrier protein] → H2O + trans-Dec-2-enoyl-[acyl-carrier protein] | cytosol | 4.2.1.59 | - | -
enoyl-[acyl-carrier-protein] reductase (NADH) (n-C10:0) | H+ + NADH + trans-Dec-2-enoyl-[acyl-carrier protein] → Decanoyl-ACP (n-C10:0ACP) + NAD+ | cytosol | 1.3.1.9 | HMPREF0773_RS25020 | -
3-oxoacyl-[acyl-carrier-protein] synthase (n-C12:0) | Decanoyl-ACP (n-C10:0ACP) + H+ + Malonyl-[acyl-carrier protein] → 3-Oxododecanoyl-[acyl-carrier protein] + acyl carrier protein + CO2 | cytosol | 2.3.1.41 | HMPREF0773_RS25150 and HMPREF0773_RS25155 | -
3-oxoacyl-[acyl-carrier-protein] reductase (n-C12:0) | 3-Oxododecanoyl-[acyl-carrier protein] + H+ + NADPH ⇌ (R)-3-Hydroxydodecanoyl-[acyl-carrier protein] + NADP+ | cytosol | 1.1.1.100 | HMPREF0773_RS23940 | -
3-hydroxyacyl-[acyl-carrier-protein] dehydratase (n-C12:0) | (R)-3-Hydroxydodecanoyl-[acyl-carrier protein] → H2O + trans-Dodec-2-enoyl-[acyl-carrier protein] | cytosol | 4.2.1.59 | - | -
enoyl-[acyl-carrier-protein] reductase (NADH) (n-C12:0) | H+ + NADH + trans-Dodec-2-enoyl-[acyl-carrier protein] → Dodecanoyl-ACP (n-C12:0ACP) + NAD+ | cytosol | 1.3.1.9 | HMPREF0773_RS25020 | -
3-oxoacyl-[acyl-carrier-protein] synthase (n-C14:0) | Dodecanoyl-ACP (n-C12:0ACP) + H+ + Malonyl-[acyl-carrier protein] → 3-Oxotetradecanoyl-[acyl-carrier protein] + acyl carrier protein + CO2 | cytosol | 2.3.1.41 | HMPREF0773_RS25155 and HMPREF0773_RS25150 | -
3-oxoacyl-[acyl-carrier-protein] reductase (n-C14:0) | 3-Oxotetradecanoyl-[acyl-carrier protein] + H+ + NADPH ⇌ (R)-3-Hydroxytetradecanoyl-[acyl-carrier protein] + NADP+ | cytosol | 1.1.1.100 | HMPREF0773_RS23940 | -
3-hydroxyacyl-[acyl-carrier-protein] dehydratase (n-C14:0) | (R)-3-Hydroxytetradecanoyl-[acyl-carrier protein] → H2O + trans-Tetradec-2-enoyl-[acyl-carrier protein] | cytosol | 4.2.1.59 | - | -
enoyl-[acyl-carrier-protein] reductase (NADH) (n-C14:0) | H+ + NADH + trans-Tetradec-2-enoyl-[acyl-carrier protein] → Myristoyl-ACP (n-C14:0ACP) + NAD+ | cytosol | 1.3.1.9 | HMPREF0773_RS25020 | -
3-oxoacyl-[acyl-carrier-protein] synthase (n-C16:0) | H+ + Malonyl-[acyl-carrier protein] + Myristoyl-ACP (n-C14:0ACP) → 3-Oxohexadecanoyl-[acyl-carrier protein] + acyl carrier protein + CO2 | cytosol | 2.3.1.41 | HMPREF0773_RS25155 and HMPREF0773_RS25150 | -
3-oxoacyl-[acyl-carrier-protein] reductase (n-C16:0) | 3-Oxohexadecanoyl-[acyl-carrier protein] + H+ + NADPH ⇌ R-3-hydroxypalmitoyl-[acyl-carrier protein] + NADP+ | cytosol | 1.1.1.100 | HMPREF0773_RS23940 | -
3-hydroxyacyl-[acyl-carrier-protein] dehydratase (n-C16:0) | R-3-hydroxypalmitoyl-[acyl-carrier protein] → H2O + trans-Hexadec-2-enoyl-[acyl-carrier protein] | cytosol | 4.2.1.59 | - | -
enoyl-[acyl-carrier-protein] reductase (NADH) (n-C16:0) | H+ + NADH + trans-Hexadec-2-enoyl-[acyl-carrier protein] → NAD+ + Palmitoyl-ACP (n-C16:0ACP) | cytosol | 1.3.1.9 | HMPREF0773_RS25020 | -
3-oxoacyl-[acyl-carrier-protein] synthase (n-C18:0) | H+ + Malonyl-[acyl-carrier protein] + Palmitoyl-ACP (n-C16:0ACP) → 3-Oxooctadecanoyl-[acyl-carrier protein] + acyl carrier protein + CO2 | cytosol | 2.3.1.41 | HMPREF0773_RS25155 and HMPREF0773_RS25150 | -
3-oxoacyl-[acyl-carrier-protein] reductase (n-C18:0) | 3-Oxooctadecanoyl-[acyl-carrier protein] + H+ + NADPH ⇌ (R)-3-Hydroxyoctadecanoyl-[acyl-carrier protein] + NADP+ | cytosol | 1.1.1.100 | HMPREF0773_RS23940 | -
3-hydroxyacyl-[acyl-carrier-protein] dehydratase (n-C18:0) | (R)-3-Hydroxyoctadecanoyl-[acyl-carrier protein] → H2O + trans-octadec-2-enoyl-[acyl-carrier protein] | cytosol | 4.2.1.59 | - | -
enoyl-[acyl-carrier-protein] reductase (NADH) (n-C18:0) | H+ + NADH + trans-octadec-2-enoyl-[acyl-carrier protein] → NAD+ + Octadecanoyl-ACP (n-C18:0ACP) | cytosol | 1.3.1.9 | HMPREF0773_RS25020 | -

Genes: HMPREF0773_RS23940, HMPREF0773_RS25155, HMPREF0773_RS25150, HMPREF0773_RS18445, HMPREF0773_RS15580, HMPREF0773_RS25020, HMPREF0773_RS15295, HMPREF0773_RS15285, HMPREF0773_RS15560, HMPREF0773_RS26800, HMPREF0773_RS18130